Organism: Saccharomyces cerevisiae
Category: Metabolic

Description
The biosynthesis of cardiolipin (CL) begins in the endoplasmic reticulum. Glycerone phosphate interacts with an NADPH resulting in the release of NADP and glycerol 3-phosphate. Glycerol 3-phosphate reacts with glycerol-3-phosphate O-acyltransferase resulting in the release of 1-acyl-sn-glycerol 3-phosphate (lysophosphatidic acid or LysoPA). The resulting compound reacts with an acyl-CoA via lysophosphatidate acyltransferase, resulting in the release of a phosphatidic acid (PA or 1,2-diacyl-sn-glycerol 3-phosphate). Phosphatidic acid is transported to the mitochondrial outer membrane. Once in, it gets transported into the mitochondrial inner membrane. The phosphatidic acid reacts with cytidine triphosphate through a phosphatidate cytidyltransferase resulting in the release of a CDP-diacylglycerol (CDP-DG). The resulting compound reacts with a glycerol 3-phosphate through a CDP-diacylglycerol-glycerol-3-phosphate 3-phosphatidyltransferase resulting in the release of cytidine monophosphate and phosphatidylglycerophosphate (PGP). PGP reacts with phosphatidylglycerophosphatase GEP4 resulting in the release of phosphatidylglycerol (PG). PG reacts with a CDP-DG through a cardiolipin synthase resulting in the release of CL and cytidine monophosphate. Cardiolipin remodelling begins with the removal of an acyl chain to form 1-monolysocardiolipin (1-MLCL) via the lipase Cld1p. This is followed by the enzyme Taz1p transferring an acyl chain from a phospholipid (e.g. phosphatidylcholine) to reform cardiolipin.

Reactions
1. Hydrogen Ion + Glycerone phosphate + NADPH => NADP + Glycerol 3-phosphate
2. (2E)-Hexadecenoyl-CoA + Glycerol 3-phosphate => Coenzyme A + 1-palmitoylglycerol 3-phosphate; enzyme: Glycerol-3-phosphate O-acyltransferase (GPT2, SCT1)
3. Palmityl-CoA + 1-palmitoylglycerol 3-phosphate => Coenzyme A + PA(14:0/14:0); enzyme: oleoyl-CoA: lysophosphatidate acyltransferase (LOA1, ALE1, TGL4, SLC1, TGL5)
4. Transport: PA(14:0/14:0) [Mitochondrial Outer Membrane] => PA(14:0/14:0) [Inner Membrane]; transporter: Ups1/Mdm35p heterodimer (UPS1, MDM35)
5. Transport: PA(14:0/14:0) [Endoplasmic Reticulum] => PA(14:0/14:0) [Mitochondrial Outer Membrane]; transporter: ERMES COMPLEX (MMM1, MDM12, MDM10, MDM34)
6. PA(14:0/14:0) + Cytidine triphosphate + Hydrogen Ion => CDP-DG(14:0/14:0) + Pyrophosphate; enzyme: Phosphatidate cytidylyltransferase (CDS1, TAM41); EC 2.7.7.41
7. CDP-DG(14:0/14:0) + Glycerol 3-phosphate => Cytidine monophosphate + Hydrogen Ion + PGP(14:0/14:0); enzyme: CDP-diacylglycerol--glycerol-3-phosphate 3-phosphatidyltransferase (PGS1); EC 2.7.8.5
8. Water + PGP(14:0/14:0) => PG(14:0/14:0) + Phosphate; enzyme: Phosphatidylglycerophosphatase GEP4, mitochondrial (GEP4); EC 3.1.3.27
9. CDP-DG(22:0/22:1(9Z)) + PG(14:0/14:0) => Cytidine monophosphate + Hydrogen Ion + CL(14:0/14:0/22:0/22:1(9Z)); enzyme: Cardiolipin synthase (CMP-forming) (CRD1); EC 2.7.8.41
10. CL(14:0/14:0/22:0/22:1(9Z)) => CL(14:0/14:0/22:0/22:1(9Z)) (the change is not specified)
11. CL(14:0/14:0/22:0/22:1(9Z)) => 1-MLCL(0:0/14:0/14:0/22:0); enzyme: lipase Cldp1 (CENPK1137D_3078)
12. 1-MLCL(0:0/14:0/14:0/22:0) => 2-MLCL(14:0/14:0/22:0/0:0)
13. 2-MLCL(14:0/14:0/22:0/0:0) => 2-MLCL(14:0/14:0/22:0/0:0) (the change is not specified)
14. 2-MLCL(14:0/14:0/22:0/0:0) => CL(14:0/14:0/22:0/22:1(9Z)); enzyme: transacylase Taz1p (CENPK1137D_1833)

Proteins
Glycerol-3-phosphate O-acyltransferase 2 (GPT2, P36148); Glycerol-3-phosphate O-acyltransferase 1 (SCT1, P32784); acyl-CoA:lyso-phospholipid acyltransferase (ALE1, Q08548); Probable 1-acyl-sn-glycerol-3-phosphate acyltransferase (SLC1, P33333); Lipase 4 (TGL4, P36165); Lysophosphatidic acid:oleoyl-CoA acyltransferase 1 (LOA1, Q06508); Lipase 5 (TGL5, Q12043); CDP-diacylglycerol--glycerol-3-phosphate 3-phosphatidyltransferase (PGS1, P25578); Phosphatidate cytidylyltransferase, mitochondrial (TAM41, P53230); Phosphatidylglycerophosphatase GEP4, mitochondrial (GEP4, P38812); Protein UPS1, mitochondrial (UPS1, Q05776); Mitochondrial distribution and morphology protein 34 (MDM34, P53083); Phosphatidate cytidylyltransferase (CDS1, P38221); Mitochondrial distribution and morphology protein 35 (MDM35, O60200); Maintenance of mitochondrial morphology protein 1 (MMM1, P41800); Mitochondrial distribution and morphology protein 10 (MDM10, P18409); Mitochondrial distribution and morphology protein 12 (MDM12, Q92328); Cardiolipin synthase (CMP-forming) (CRD1, Q07560); lipase Cldp1 (CENPK1137D_3078, N1P9W4); transacylase Taz1p (CENPK1137D_1833, N1NWI7)

Metabolites
(2E)-Hexadecenoyl-CoA; 1-MLCL(0:0/14:0/14:0/22:0); 1-palmitoylglycerol 3-phosphate; 2-MLCL(14:0/14:0/22:0/0:0); CDP-DG(14:0/14:0); CDP-DG(22:0/22:1(9Z)); CL(14:0/14:0/22:0/22:1(9Z)); Coenzyme A; Cytidine monophosphate; Cytidine triphosphate; Glycerol 3-phosphate; Glycerone phosphate; Hydrogen Ion; NADP; NADPH; PA(14:0/14:0); PG(14:0/14:0); PGP(14:0/14:0); Palmityl-CoA; Phosphate; Pyrophosphate; Water

Pathway: Cardiolipin Biosynthesis CL(14:0/14:0/22:0/22:1(9Z)) (SMP0007411, PW008269)